A KEGG organism pathway
Organism: Geobacter sp. SVR (Prokaryotes > Bacteria > Thermodesulfobacteriota > Geobacter)
Derived from the reference map by orthology, which does not show that the pathway is active here.

Interactions and regulation (reference wiring, genes placed by orthology):
  cheA34H_1 group (cheA34H_1, cheA34H_2, cheA40H, cheA34H_3, cheA64H) activates cheY40H-1 group (cheY40H-1, cheY-4, GSVR_06530 [cheY], cheY34H-2_1, cheY34H-1_1, cheY64H-1_1, GSVR_18430 [cheY], cheY34H-2_2, cheY34H-1_2, cheY34H-1_3, cheY64H-1_2), cheB1_1 group (cheB1_1, cheB2, cheB3, cheB1_2, GSVR_25290 [cheBR]) and cheV by phosphorylation.
  cheB1_1 group activates and inhibits mcp40H-7 group (mcp40H-7, mcp34H-6, mcp34H-4, mcp40H-14, mcp40H-5_1, mcp40H-19_1, mcp40H-11_1, mcp40H-2_1, GSVR_09080 [mcp], GSVR_09280 [mcp], mcp34H-2_1, GSVR_10010 [mcp], mcp40H-26_1, mcp40H-26_2, GSVR_18350 [mcp], mcp40H-2_2, mcp34H-2_2, mcp40H-5_2, mcp40H-19_2, GSVR_26670 [mcp], mcp40H-26_3, mcp40H-4_1, GSVR_31440 [mcp], mcp40H-11_2, mcp40H-4_2, mcp40H-11_3, mcp40H-2_3, GSVR_42410 [mcp]) by demethylation.
  mcp40H-7 group activates the complex of cheW group (cheW, cheW34H-1, cheW40H-1, cheW40H-2, cheW34H-4, cheW64H-1_1, cheW64H-1_2, cheW64H-1_3, cheW64H-1_4, cheW64H-1_5) + cheA34H_1 group.
  cheY40H-1 group acts indirectly on the complex of fliN + fliM + fliG.
  cheY40H-1 group dissociates from GSVR_07000 [cheC].
  GSVR_07000 [cheC] binds cheD1/GSVR_09880 [cheD].
  cheD1/GSVR_09880 [cheD] activates mcp40H-7 group.
  The complex of fliN + fliM + fliG acts indirectly on the complex of motA + motB.
  cheR group (cheR, cheR34H, cheR40H, cheR64H, GSVR_25290 [cheBR]) activates and inhibits mcp40H-7 group by methylation.
  cheX64H_1/cheX64H_2/cheX64H_3 inhibits cheY40H-1 group by dephosphorylation.
  fliN inhibits cheY40H-1 group by dephosphorylation.

Genes:
  mcp40H-5_1 (GSVR_03500): (GenBank) chemotaxis protein [K03406]
  mcp40H-7 (GSVR_05360): (GenBank) methyl-accepting chemotaxis protein [K03406]
  mcp40H-19_1 (GSVR_06310): (GenBank) methyl-accepting chemotaxis protein [K03406]
  mcp40H-11_1 (GSVR_06980): (GenBank) chemotaxis protein [K03406]
  mcp40H-2_1 (GSVR_07500): (GenBank) methyl-accepting chemotaxis protein [K03406]
  GSVR_09080: hypothetical protein [K03406]
  GSVR_09280: methyl-accepting chemotaxis protein [K03406]
  mcp34H-6 (GSVR_09840): (GenBank) chemotaxis protein [K03406]
  mcp34H-2_1 (GSVR_09860): (GenBank) chemotaxis protein [K03406]
  GSVR_10010: hypothetical protein [K03406]
  mcp40H-26_1 (GSVR_11590): (GenBank) methyl-accepting chemotaxis protein [K03406]
  mcp40H-26_2 (GSVR_14530): (GenBank) methyl-accepting chemotaxis protein [K03406]
  GSVR_18350: hypothetical protein [K03406]
  mcp40H-2_2 (GSVR_18400): (GenBank) methyl-accepting chemotaxis protein [K03406]
  mcp34H-4 (GSVR_20300): (GenBank) methyl-accepting chemotaxis protein [K03406]
  mcp34H-2_2 (GSVR_20330): (GenBank) chemotaxis protein [K03406]
  mcp40H-5_2 (GSVR_22840): (GenBank) chemotaxis protein [K03406]
  mcp40H-19_2 (GSVR_25950): (GenBank) methyl-accepting chemotaxis protein [K03406]
  GSVR_26670: hypothetical protein [K03406]
  mcp40H-26_3 (GSVR_28050): (GenBank) methyl-accepting chemotaxis protein [K03406]
  mcp40H-4_1 (GSVR_29340): (GenBank) methyl-accepting chemotaxis protein [K03406]
  mcp40H-14 (GSVR_31010): (GenBank) methyl-accepting chemotaxis protein [K03406]
  GSVR_31440: hypothetical protein [K03406]
  mcp40H-11_2 (GSVR_32280): (GenBank) chemotaxis protein [K03406]
  mcp40H-4_2 (GSVR_33370): (GenBank) methyl-accepting chemotaxis protein [K03406]
  mcp40H-11_3 (GSVR_39870): (GenBank) chemotaxis protein [K03406]
  mcp40H-2_3 (GSVR_42020): (GenBank) methyl-accepting chemotaxis protein [K03406]
  GSVR_42410: hypothetical protein [K03406]
  cheA34H_1 (GSVR_09830): (GenBank) chemotaxis protein CheA [K03407; EC 2.7.13.3]
  cheA34H_2 (GSVR_20410): (GenBank) chemotaxis protein CheA [K03407; EC 2.7.13.3]
  cheA40H (GSVR_21530): (GenBank) chemotaxis protein CheA [K03407; EC 2.7.13.3]
  cheA34H_3 (GSVR_31460): (GenBank) chemotaxis protein CheA [K03407; EC 2.7.13.3]
  cheA64H (GSVR_32150): (GenBank) chemotaxis protein CheA [K03407; EC 2.7.13.3]
  cheW (GSVR_09850): (GenBank) chemotaxis protein CheW [K03408]
  cheW64H-1_1 (GSVR_18330): (GenBank) chemotaxis protein CheW [K03408]
  cheW34H-1 (GSVR_20320): (GenBank) chemotaxis protein CheW [K03408]
  cheW40H-1 (GSVR_21550): (GenBank) chemotaxis protein CheW [K03408]
  cheW40H-2 (GSVR_21560): (GenBank) chemotaxis protein CheW [K03408]
  cheW64H-1_2 (GSVR_28060): (GenBank) chemotaxis protein CheW [K03408]
  cheW64H-1_3 (GSVR_29350): (GenBank) chemotaxis protein CheW [K03408]
  cheW64H-1_4 (GSVR_31020): (GenBank) chemotaxis protein CheW [K03408]
  cheW34H-4 (GSVR_31430): (GenBank) chemotaxis protein CheW [K03408]
  cheW64H-1_5 (GSVR_32160): (GenBank) chemotaxis protein CheW [K03408]
  GSVR_06530: hypothetical protein [K03413]
  cheY34H-2_1 (GSVR_07750): (GenBank) response regulator [K03413]
  cheY34H-1_1 (GSVR_09810): (GenBank) response regulator [K03413]
  cheY64H-1_1 (GSVR_18310): (GenBank) response regulator [K03413]
  GSVR_18430: hypothetical protein [K03413]
  cheY34H-2_2 (GSVR_20370): (GenBank) response regulator [K03413]
  cheY34H-1_2 (GSVR_20400): (GenBank) response regulator [K03413]
  cheY40H-1 (GSVR_21520): (GenBank) response regulator [K03413]
  cheY34H-1_3 (GSVR_31480): (GenBank) response regulator [K03413]
  cheY-4 (GSVR_31870): (GenBank) response regulator [K03413]
  cheY64H-1_2 (GSVR_41430): (GenBank) response regulator [K03413]
  GSVR_07000: chemotaxis protein CheC [K03410]
  cheX64H_1 (GSVR_18300): (GenBank) chemotaxis protein CheX [K03409]
  cheX64H_2 (GSVR_24920): (GenBank) chemotaxis protein CheX [K03409]
  cheX64H_3 (GSVR_41420): (GenBank) chemotaxis protein CheX [K03409]
  cheB1_1 (GSVR_09900): (GenBank) chemotaxis response regulator protein-glutamate methylesterase 1 [K03412; EC 3.1.1.61, 3.5.1.44]
  cheB2 (GSVR_20430): (GenBank) chemotaxis response regulator protein-glutamate methylesterase of group 2 operon [K03412; EC 3.1.1.61, 3.5.1.44]
  cheB3 (GSVR_21590): (GenBank) chemotaxis response regulator protein-glutamate methylesterase of group 3 operon [K03412; EC 3.1.1.61, 3.5.1.44]
  cheB1_2 (GSVR_32120): (GenBank) chemotaxis response regulator protein-glutamate methylesterase of group 1 operon [K03412; EC 3.1.1.61, 3.5.1.44]
  GSVR_25290: sensor histidine kinase [K13924; EC 2.1.1.80, 3.1.1.61]
  cheV (GSVR_29210): (GenBank) chemotaxis protein CheV [K03415]
  GSVR_09880: hypothetical protein [K03411; EC 3.5.1.44]
  cheD1 (GSVR_40790): (GenBank) putative chemoreceptor glutamine deamidase CheD 1 [K03411; EC 3.5.1.44]
  cheR (GSVR_09870): (GenBank) SAM-dependent methyltransferase [K00575; EC 2.1.1.80]
  cheR34H (GSVR_20420): (GenBank) chemotaxis protein methyltransferase [K00575; EC 2.1.1.80]
  cheR40H (GSVR_21580): (GenBank) chemotaxis protein methyltransferase [K00575; EC 2.1.1.80]
  cheR64H (GSVR_32140): (GenBank) chemotaxis protein methyltransferase [K00575; EC 2.1.1.80]
  fliG (GSVR_41350): (GenBank) flagellar motor switch protein FliG [K02410]
  fliM (GSVR_41250): (GenBank) flagellar motor switch protein FliM [K02416]
  fliN (GSVR_41240): (GenBank) flagellar motor switch protein FliN [K02417]
  motA (GSVR_40170): (GenBank) flagellar motor protein [K02556]
  motB (GSVR_40180): (GenBank) flagellar basal body stator protein MotB [K02557]

The pathway described above: Bacterial chemotaxis - Geobacter sp. SVR
KEGG pathway gev02030
Class: Cellular Processes > Cell motility
